# Cardiolipin Biosynthesis CL(13:0/a-13:0/i-14:0/i-15:0) (SMP0196316)

Organism: Homo sapiens
Category: Metabolite Pathway / Metabolic

## Reactions among these elements
1. Dihydroxyacetone phosphate + NADH => Glycerol 3-phosphate + NAD; catalysed by Glycerol-3-phosphate dehydrogenase [NAD(+)], cytoplasmic (GPD1)

## Proteins
Glycerol-3-phosphate dehydrogenase [NAD(+)], cytoplasmic (GPD1, P21695); 1-Acyl-sn-glycerol-3-phosphate acyltransferase epsilon (AGPAT5, Q9NUQ2); Phosphatidate cytidylyltransferase 2 (CDS2, O95674); CDP-diacylglycerol--glycerol-3-phosphate 3-phosphatidyltransferase, mitochondrial (PGS1, Q32NB8); Phosphatidylglycerophosphatase and protein-tyrosine phosphatase 1 (PTPMT1, Q8WUK0); Cardiolipin synthase (CRLS1, Q9UJA2); Glycerol-3-phosphate acyltransferase

## Genes in the diagram
GPAM

## Metabolites
Anteisotridecanoyl-CoA; CDP-DG(i-14:0/i-15:0); Coenzyme A; Cytidine monophosphate; Cytidine triphosphate; Dihydroxyacetone phosphate; Glycerol 3-phosphate; Hydrogen Ion; NAD; NADH; PG(16:0/16:0); Phosphate; Pyrophosphate; Tridecanoyl-CoA; Water

## Description
Cardiolipin (CL) is an important component of the inner mitochondrial membrane where it constitutes about 20% of the total lipid composition. It is essential for the optimal function of numerous enzymes that are involved in mitochondrial energy metabolism (Wikipedia). Cardiolipin biosynthesis occurs mainly in the mitochondria, but there also exists an alternative synthesis route for CDP-diacylglycerol that takes place in the endoplasmic reticulum. This second route may supplement this pathway. All membrane-localized enzymes are coloured dark green in the image. First, dihydroxyacetone phosphate (or glycerone phosphate) from glycolysis is used by the cytosolic enzyme glycerol-3-phosphate dehydrogenase [NAD(+)] to synthesize sn-glycerol 3-phosphate. Second, the mitochondrial outer membrane enzyme glycerol-3-phosphate acyltransferase esterifies an acyl-group to the sn-1 position of sn-glycerol 3-phosphate to form 1-acyl-sn-glycerol 3-phosphate (lysophosphatidic acid or LPA). Third, the enzyme 1-acyl-sn-glycerol-3-phosphate acyltransferase converts LPA into phosphatidic acid (PA or 1,2-diacyl-sn-glycerol 3-phosphate) by esterifying an acyl-group to the sn-2 position of the glycerol backbone. PA is then transferred to the inner mitochondrial membrane to continue cardiolipin synthesis. Fourth, magnesium-dependent phosphatidate cytidylyltransferase catalyzes the conversion of PA into CDP-diacylglycerol. Fifth, CDP-diacylglycerol--glycerol-3-phosphate 3-phosphatidyltransferase synthesizes phosphatidylglycerophosphate (PGP). Sixth, phosphatidylglycerophosphatase and protein-tyrosine phosphatase dephosphorylates PGP to form phosphatidylglycerol (PG). Last, cardiolipin synthase catalyzes the synthesis of cardiolipin by transferring a phosphatidyl group from a second CDP-diacylglycerol to PG. It requires a divalent metal cation cofactor.

## References
PMID 16678169, PMID 21173190, PMID 22409430, PMID 18238778, PMID 24549054, PMID 7772607, PMID 14702039, PMID 17974005